Transport in an organism or community that the file does not name (part 102 of 102)
Subsystem of modelKMX_Amylase (edkerk/pcSecYeastSpecies), a genome-scale metabolic model of an organism or community that the file does not name. It holds 21476 reactions and 269 genes.
The model file names no subsystems; reactions are grouped by the subsystem or pathway that their identifiers have in BiGG, VMH, KEGG or MetaCyc, so a group may be only a fragment of its pathway.

- KLMA_70001_folding [cell envelope] => r 1661 9 rvs complex [cytoplasm]. r_1661_9_rvs_complex_formation, no gene assigned.
- KLMA_20151_folding [cell envelope] => r 1666 11 fwd complex [cytoplasm]. r_1666_11_fwd_complex_formation, no gene assigned.
- KLMA_20151_folding [cell envelope] => r 1666 11 rvs complex [cytoplasm]. r_1666_11_rvs_complex_formation, no gene assigned.
- KLMA_40084_folding [cell envelope] => r 1666 12 fwd complex [cytoplasm]. r_1666_12_fwd_complex_formation, no gene assigned.
- KLMA_40084_folding [cell envelope] => r 1666 12 rvs complex [cytoplasm]. r_1666_12_rvs_complex_formation, no gene assigned.
- KLMA_50139_folding [cell envelope] => r 1666 13 fwd complex [cytoplasm]. r_1666_13_fwd_complex_formation, no gene assigned.
- KLMA_50139_folding [cell envelope] => r 1666 13 rvs complex [cytoplasm]. r_1666_13_rvs_complex_formation, no gene assigned.
- KLMA_30001_folding [cell envelope] => r 1666 6 fwd complex [cytoplasm]. r_1666_6_fwd_complex_formation, no gene assigned.
- KLMA_30001_folding [cell envelope] => r 1666 6 rvs complex [cytoplasm]. r_1666_6_rvs_complex_formation, no gene assigned.
- KLMA_50001_folding [cell envelope] => r 1666 7 fwd complex [cytoplasm]. r_1666_7_fwd_complex_formation, no gene assigned.
- KLMA_50001_folding [cell envelope] => r 1666 7 rvs complex [cytoplasm]. r_1666_7_rvs_complex_formation, no gene assigned.
- KLMA_60558_folding [cell envelope] => r 1666 8 fwd complex [cytoplasm]. r_1666_8_fwd_complex_formation, no gene assigned.
- KLMA_60558_folding [cell envelope] => r 1666 8 rvs complex [cytoplasm]. r_1666_8_rvs_complex_formation, no gene assigned.
- KLMA_70001_folding [cell envelope] => r 1666 9 fwd complex [cytoplasm]. r_1666_9_fwd_complex_formation, no gene assigned.
- KLMA_70001_folding [cell envelope] => r 1666 9 rvs complex [cytoplasm]. r_1666_9_rvs_complex_formation, no gene assigned.
- KLMA_60040_folding [cell envelope] => r 1668 2 fwd complex [cytoplasm]. r_1668_2_fwd_complex_formation, no gene assigned.
- KLMA_60040_folding [cell envelope] => r 1668 2 rvs complex [cytoplasm]. r_1668_2_rvs_complex_formation, no gene assigned.
- KLMA_60040_folding [cell envelope] => r 1669 fwd complex [cytoplasm]. r_1669_fwd_complex_formation, no gene assigned.
- KLMA_60040_folding [cell envelope] => r 1669 rvs complex [cytoplasm]. r_1669_rvs_complex_formation, no gene assigned.
- KLMA_20830_folding [cell envelope] => r 1671 1 fwd complex [cytoplasm]. r_1671_1_fwd_complex_formation, no gene assigned.
- KLMA_20830_folding [cell envelope] => r 1671 1 rvs complex [cytoplasm]. r_1671_1_rvs_complex_formation, no gene assigned.
- KLMA_30010_folding [cell envelope] => r 1671 2 fwd complex [cytoplasm]. r_1671_2_fwd_complex_formation, no gene assigned.
- KLMA_30010_folding [cell envelope] => r 1671 2 rvs complex [cytoplasm]. r_1671_2_rvs_complex_formation, no gene assigned.
- KLMA_30728_folding [cell envelope] => r 1671 3 fwd complex [cytoplasm]. r_1671_3_fwd_complex_formation, no gene assigned.
- KLMA_30728_folding [cell envelope] => r 1671 3 rvs complex [cytoplasm]. r_1671_3_rvs_complex_formation, no gene assigned.
- KLMA_80005_folding [cell envelope] => r 1671 4 fwd complex [cytoplasm]. r_1671_4_fwd_complex_formation, no gene assigned.
- KLMA_80005_folding [cell envelope] => r 1671 4 rvs complex [cytoplasm]. r_1671_4_rvs_complex_formation, no gene assigned.
- KLMA_60040_folding [cell envelope] => r 1687 2 fwd complex [cytoplasm]. r_1687_2_fwd_complex_formation, no gene assigned.
- KLMA_60040_folding [cell envelope] => r 1687 2 rvs complex [cytoplasm]. r_1687_2_rvs_complex_formation, no gene assigned.
- KLMA_60040_folding [cell envelope] => r 1700 2 fwd complex [cytoplasm]. r_1700_2_fwd_complex_formation, no gene assigned.
- KLMA_60040_folding [cell envelope] => r 1700 2 rvs complex [cytoplasm]. r_1700_2_rvs_complex_formation, no gene assigned.
- KLMA_60040_folding [cell envelope] => r 1702 2 fwd complex [cytoplasm]. r_1702_2_fwd_complex_formation, no gene assigned.
- KLMA_60040_folding [cell envelope] => r 1702 2 rvs complex [cytoplasm]. r_1702_2_rvs_complex_formation, no gene assigned.
- KLMA_60040_folding [cell envelope] => r 1719 2 fwd complex [cytoplasm]. r_1719_2_fwd_complex_formation, no gene assigned.
- KLMA_60040_folding [cell envelope] => r 1719 2 rvs complex [cytoplasm]. r_1719_2_rvs_complex_formation, no gene assigned.
- 9 Glucose(3)Mannose(9)GlucoseNAc(2)-PP-dolichol [endoplasmic reticulum] + KLMA_20829_DSB [endoplasmic reticulum] => 9 dolichyl phosphate[endoplasmic reticulum] + KLMA_20829_DSB_G3M9 [endoplasmic reticulum]. KLMA_20829_DSB_ERNG_NG_OSTC_complex ER N-glycosylation, no gene assigned.
- Glucose(3)Mannose(9)GlucoseNAc(2)-PP-dolichol [endoplasmic reticulum] + KLMA_10049_DSB [endoplasmic reticulum] => dolichyl phosphate[endoplasmic reticulum] + KLMA_10049_DSB_G3M9 [endoplasmic reticulum]. KLMA_10049_DSB_ERNG_NG_OSTC_complex ER N-glycosylation, no gene assigned.
- 5 Glucose(3)Mannose(9)GlucoseNAc(2)-PP-dolichol [endoplasmic reticulum] + KLMA_20667_DSB [endoplasmic reticulum] => 5 dolichyl phosphate[endoplasmic reticulum] + KLMA_20667_DSB_G3M9 [endoplasmic reticulum]. KLMA_20667_DSB_ERNG_NG_OSTC_complex ER N-glycosylation, no gene assigned.
- Glucose(3)Mannose(9)GlucoseNAc(2)-PP-dolichol [endoplasmic reticulum] + Amylase_DSB [endoplasmic reticulum] => dolichyl phosphate[endoplasmic reticulum] + Amylase_DSB_G3M9 [endoplasmic reticulum]. Amylase_DSB_ERNG_NG_OSTC_complex ER N-glycosylation, no gene assigned.